Fructose and mannose metabolism in Yarrowia lipolytica CLIB122
Subsystem of blankName (JBiaggi/GECKO), a genome-scale metabolic model of Yarrowia lipolytica CLIB122. It holds 16 reactions and 10 genes.

1. D-sorbitol dehydrogenase (D-fructose producing)
   NAD + D-glucitol + 4.23064 prot_Q6C648 -> H+_p+1 + NADH + D-fructose  (cytoplasm)
   Genes: YALI0E12463g

2. mannose-1-phosphate guanylyltransferase
   H+_p+1 + GTP + D-mannose 1-phosphate + 0.760472 prot_Q6CCU3 -> diphosphate + GDP-alpha-D-mannose  (cytoplasm)
   Genes: YALI0C06490g

3. mannitol dehydrogenase (reversible)
   H+_p+1 + NADPH + D-fructose + 1.7731 prot_Q6CDK7 -> D-mannitol + NADP(+)  (cytoplasm)
   Genes: YALI0B23188g

4. mannitol dehydrogenase
   D-mannitol + NADP(+) + 3.46038 prot_Q6CDK7 -> H+_p+1 + NADPH + D-fructose  (cytoplasm)
   Genes: YALI0B23188g

5. hexokinase (D-fructose:ATP)
   ATP + D-fructose + 0.26384 prot_F2Z672 -> H+_p+1 + ADP + D-fructose 6-phosphate  (cytoplasm)
   Genes: YALI0B22308g

6. mannose-6-phosphate isomerase (reversible)
   D-fructose 6-phosphate + 0.0898306 prot_Q6CE59 -> D-mannose 6-phosphate  (cytoplasm)
   Genes: YALI0B18348g

7. mannose-6-phosphate isomerase
   D-mannose 6-phosphate + 0.566678 prot_Q6CE59 -> D-fructose 6-phosphate  (cytoplasm)
   Genes: YALI0B18348g

8. 6-phosphofructo-2-kinase
   ATP + D-fructose 6-phosphate + 0.477621 prot_Q6C045 -> H+_p+1 + ADP + beta-D-fructose 2,6-bisphosphate  (cytoplasm)
   Genes: YALI0F27885g

9. fructose-2,6-bisphosphate 2-phosphatase
   beta-D-fructose 2,6-bisphosphate + H2O + 4.52472 prot_Q6C5J2 -> D-fructose 6-phosphate + phosphate  (cytoplasm)
   Genes: YALI0E17633g

10. 6-phosphofructo-2-kinase
   ATP + D-fructose 6-phosphate + 0.349361 prot_Q6C8B6 -> H+_p+1 + ADP + beta-D-fructose 2,6-bisphosphate  (cytoplasm)
   Genes: YALI0D21010g

11. phosphomannomutase (reversible)
   D-mannose 6-phosphate + 0.100128 prot_Q6C985 -> D-mannose 1-phosphate  (cytoplasm)
   Genes: YALI0D13112g

12. phosphomannomutase
   D-mannose 1-phosphate + 0.092998 prot_Q6C985 -> D-mannose 6-phosphate  (cytoplasm)
   Genes: YALI0D13112g

13. hexokinase (D-mannose:ATP)
   ATP + D-mannose + 0.26384 prot_F2Z672 -> H+_p+1 + ADP + D-mannose 6-phosphate  (cytoplasm)
   Genes: YALI0B22308g

14. L-sorbitol dehydrogenase (L-sorbose-producing)
   NAD + L-glucitol + 4.23064 prot_Q6C648 -> H+_p+1 + NADH + L-sorbose  (cytoplasm)
   Genes: YALI0E12463g

15. D-fructose 1-phosphate D-glyceraldehyde-3-phosphate-lyase
   D-fructose 1-phosphate + 1.35305 prot_Q6C4K5 -> D-glyceraldehyde + dihydroxyacetone phosphate  (cytoplasm)
   Genes: YALI0E26004g

16. D-fructose 1-phosphate D-glyceraldehyde-3-phosphate-lyase (reversible)
   D-glyceraldehyde + dihydroxyacetone phosphate + 1.11824 prot_Q6C4K5 -> D-fructose 1-phosphate  (cytoplasm)
   Genes: YALI0E26004g

Genes: YALI0E26004g, YALI0E12463g, YALI0E17633g, YALI0B22308g, YALI0C06490g, YALI0B18348g, YALI0D13112g, YALI0F27885g, YALI0D21010g, YALI0B23188g